Valine, leucine, and isoleucine metabolism in Blautia nov ERR2221260
Subsystem of AGORA2 Blautia nov ERR2221260, a genome-scale metabolic model of Blautia nov ERR2221260, version 2.01. It holds 20 reactions and 15 genes.

- (R)-2,3-Dihydroxy-3-methylpentanoate + Nicotinamide adenine dinucleotide phosphate <-> (R)-3-Hydroxy-3-methyl-2-oxopentanoate + proton + Nicotinamide adenine dinucleotide phosphate - reduced in the cytosol. (R)-2,3-Dihydroxy-3-methylpentanoate:NADP+ oxidoreductase (EC 1.1.1.86), encoded by ERR2221260.contigs.RAST.CDS.174.
- (S)-2-Aceto-2-hydroxybutanoate <-> (R)-3-Hydroxy-3-methyl-2-oxopentanoate in the cytosol. (S)-2-Aceto-2-hydroxybutanoate isomerase (EC 1.1.1.86, 5.4.99.3), encoded by ERR2221260.contigs.RAST.CDS.174.
- (R)-2,3-Dihydroxy-3-methylbutanoate -> 3-methyl-2-oxobutanoate + Water in the cytosol. dihydroxy-acid dehydratase (2,3-dihydroxy-3-methylbutanoate) (EC 4.2.1.9), encoded by ERR2221260.contigs.RAST.CDS.2886.
- 3-Carboxy-3-hydroxy-4-methylpentanoate + Coenzyme A + proton <-> 3-methyl-2-oxobutanoate + Acetyl-CoA + Water in the cytosol. 3-methyl-2-oxobutanoate synthase (EC 2.3.3.13, 4.1.3.12), encoded by ERR2221260.contigs.RAST.CDS.2563 or ERR2221260.contigs.RAST.CDS.783.
- 2-Oxoglutarate + L-valine <-> 3-methyl-2-oxobutanoate + L-glutamate in the cytosol. Valine Transaminase (EC 2.6.1.42, 2.6.1.6), encoded by ERR2221260.contigs.RAST.CDS.2717.
- 2-Oxoglutarate + L-isoleucine <-> 3-methyl-2-oxopentanoate + L-glutamate in the cytosol. Isoleucine Transaminase (EC 2.6.1.42), encoded by ERR2221260.contigs.RAST.CDS.2717.
- 3-methyl-2-oxopentanoate + Coenzyme A + Nicotinamide adenine dinucleotide -> 2-methylbutanoyl-CoA(4-) + Carbon dioxide + Nicotinamide adenine dinucleotide - reduced in the cytosol. 2-oxoisovalerate dehydrogenase (acylating; 3-methyl-2-oxopentanoate) (EC 1.2.1.25), no gene assigned.
- 2-Oxoglutarate + L-leucine <-> 4-methyl-2-oxopentanoate + L-glutamate in the cytosol. Leucine Transaminase (EC 2.6.1.42, 2.6.1.6, 2.6.1.67), encoded by ERR2221260.contigs.RAST.CDS.2717.
- 4-methyl-2-oxopentanoate + Coenzyme A + Nicotinamide adenine dinucleotide <-> Carbon dioxide + Isovaleryl-CoA + Nicotinamide adenine dinucleotide - reduced in the cytosol. 2-oxoisovalerate dehydrogenase (acylating; 4-methyl-2-oxopentaoate) (EC 1.2.1.25), no gene assigned.
- (R)-2,3-Dihydroxy-3-methylpentanoate -> 3-methyl-2-oxopentanoate + Water in the cytosol. Dihydroxy-acid dehydratase (2,3-dihydroxy-3-methylpentanoate) (EC 4.2.1.9), encoded by ERR2221260.contigs.RAST.CDS.2886.
- 3-Carboxy-2-hydroxy-4-methylpentanoate + Nicotinamide adenine dinucleotide <-> 3-Carboxy-4-methyl-2-oxopentanoate + proton + Nicotinamide adenine dinucleotide - reduced in the cytosol. 3-isopropylmalate dehydrogenase (EC 1.1.1.85), encoded by ERR2221260.contigs.RAST.CDS.2885.
- 3-Carboxy-2-hydroxy-4-methylpentanoate <-> 2-Isopropylmaleate + Water in the cytosol. 3-isopropylmalate dehydratase (EC 4.2.1.33), encoded by (ERR2221260.contigs.RAST.CDS.1262 or ERR2221260.contigs.RAST.CDS.1264) or (ERR2221260.contigs.RAST.CDS.1265 or ERR2221260.contigs.RAST.CDS.1263) or ((ERR2221260.contigs.RAST.CDS.1265 or ERR2221260.contigs.RAST.CDS.1263) and (ERR2221260.contigs.RAST.CDS.1264 or ERR2221260.contigs.RAST.CDS.1262)).
- 2-Isopropylmaleate + Water <-> 3-Carboxy-3-hydroxy-4-methylpentanoate in the cytosol. 2-isopropylmalate hydratase (EC 4.2.1.33), encoded by (ERR2221260.contigs.RAST.CDS.1264 or ERR2221260.contigs.RAST.CDS.1262) or (ERR2221260.contigs.RAST.CDS.1263 or ERR2221260.contigs.RAST.CDS.1265) or ((ERR2221260.contigs.RAST.CDS.1262 or ERR2221260.contigs.RAST.CDS.1264) and (ERR2221260.contigs.RAST.CDS.1265 or ERR2221260.contigs.RAST.CDS.1263)).
- (R)-2,3-Dihydroxy-3-methylbutanoate + Nicotinamide adenine dinucleotide phosphate <-> (S)-2-Acetolactate + proton + Nicotinamide adenine dinucleotide phosphate - reduced in the cytosol. ketol-acid reductoisomerase (2,3-dihydroxy-3-methylbutanoate) (EC 1.1.1.86), encoded by ERR2221260.contigs.RAST.CDS.174.
- (S)-2-Acetolactate + Thiamine diphosphate <-> Hydroxy ethyl Thiamin diphosphate + Pyruvate in the cytosol. 2-Acetolactate pyruvate-lyase (carboxylating) (EC 2.2.1.6), encoded by (ERR2221260.contigs.RAST.CDS.2768 or ERR2221260.contigs.RAST.CDS.173) and (ERR2221260.contigs.RAST.CDS.2769 or ERR2221260.contigs.RAST.CDS.2887).
- 2-Oxobutanoate + Hydroxy ethyl Thiamin diphosphate <-> (S)-2-Aceto-2-hydroxybutanoate + Thiamine diphosphate in the cytosol. (S)-2-Aceto-2-hydroxybutanoate pyruvate-lyase (carboxylating) (EC 2.2.1.6), encoded by (ERR2221260.contigs.RAST.CDS.2769 or ERR2221260.contigs.RAST.CDS.2887) and (ERR2221260.contigs.RAST.CDS.2768 or ERR2221260.contigs.RAST.CDS.173).
- proton + Pyruvate + Thiamine diphosphate -> Carbon dioxide + Hydroxy ethyl Thiamin diphosphate in the cytosol. pyruvatethiamin diphosphate acetaldehydetransferase (EC 2.2.1.6), encoded by (ERR2221260.contigs.RAST.CDS.173 or ERR2221260.contigs.RAST.CDS.2768) and (ERR2221260.contigs.RAST.CDS.2769 or ERR2221260.contigs.RAST.CDS.2887).
- (S)-2-Acetolactate <-> 2-Oxo-3-hydroxyisovalerate in the cytosol. (S)-2-Acetolactate isomerase (EC 5.4.99.3, 1.1.1.86), encoded by ERR2221260.contigs.RAST.CDS.174.
- (R)-2,3-Dihydroxy-3-methylbutanoate + Nicotinamide adenine dinucleotide phosphate <-> 2-Oxo-3-hydroxyisovalerate + proton + Nicotinamide adenine dinucleotide phosphate - reduced in the cytosol. ketol-acid reductoisomerase (2,3-dihydroxy-3-methylbutanoate) (EC 1.1.1.86), encoded by ERR2221260.contigs.RAST.CDS.174.
- Coenzyme A + Nicotinamide adenine dinucleotide + Propanal -> proton + Nicotinamide adenine dinucleotide - reduced + Propanoyl-CoA in the cytosol. methylmalonate-semialdehyde dehydrogenase (propanol) (EC 1.2.1.27), encoded by ERR2221260.contigs.RAST.CDS.2122.